One subsystem of iRH830_blood_KO_aspta.smbl (St659/SodalisFBAEvolution), a genome-scale metabolic model of an organism or community that the file does not name: 40 reactions.
The model file names no subsystems; reactions are grouped by the subsystem or pathway that their identifiers have in BiGG, VMH, KEGG or MetaCyc, so a group may be only a fragment of its pathway.

1. Acetylornithine deacetylase, EC 3.5.1.14, 3.5.1.16
   N2-Acetyl-L-ornithine + H2O → Acetate + Ornithine  (cytosol)

2. Ornithine carbamoyltransferase, EC 2.1.3.3
   Carbamoyl phosphate + Ornithine ⇌ L-Citrulline + H+ + Phosphate  (cytosol)

3. Argininosuccinate synthase, EC 6.3.4.5
   L-Aspartate + ATP C10H12N5O13P3 + L-Citrulline → AMP C10H12N5O7P + N(omega)-(L-Arginino)succinate + H+ + Diphosphate  (cytosol)

4. Argininosuccinate lyase, EC 4.3.2.1
   N(omega)-(L-Arginino)succinate ⇌ L-Arginine + Fumarate  (cytosol)

5. Arginine decarboxylase, EC 4.1.1.19
   L-Arginine + H+ → Agmatine + CO2  (cytosol)

6. Agmatinase, EC 3.5.3.11
   Agmatine + H2O → Putrescine + Urea CH4N2O  (cytosol)

7. Putrescine Transaminase, EC 2.6.1.29, 2.6.1.82
   2-Oxoglutarate + Putrescine → 4-Aminobutanal + L-Glutamate  (cytosol)

8. Aminobutyraldehyde dehydrogenase, EC 1.2.1.-, 1.2.1.19, 1.2.1.3
   4-Aminobutanal + H2O + Nicotinamide adenine dinucleotide → 4-Aminobutanoate + 2 H+ + Nicotinamide adenine dinucleotide - reduced  (cytosol)

9. 4-aminobutyrate transaminase, EC 2.6.1.19
   4-Aminobutanoate + 2-Oxoglutarate → L-Glutamate + Succinic semialdehyde  (cytosol)

10. N-acetylglutamate synthase, EC 2.3.1.1
   Acetyl-CoA + L-Glutamate → N-Acetyl-L-glutamate + Coenzyme A + H+  (cytosol)

11. Acetylglutamate kinase, EC 2.7.2.8
   N-Acetyl-L-glutamate + ATP C10H12N5O13P3 → N-Acetyl-L-glutamyl 5-phosphate + ADP C10H12N5O10P2  (cytosol)

12. N-acetyl-g-glutamyl-phosphate reductase, EC 1.2.1.38
   N-Acetyl-L-glutamate 5-semialdehyde + Nicotinamide adenine dinucleotide phosphate + Phosphate ⇌ N-Acetyl-L-glutamyl 5-phosphate + H+ + Nicotinamide adenine dinucleotide phosphate - reduced  (cytosol)

13. Acetylornithine transaminase, EC 2.6.1.11
   N2-Acetyl-L-ornithine + 2-Oxoglutarate ⇌ N-Acetyl-L-glutamate 5-semialdehyde + L-Glutamate  (cytosol)

14. N-acetylornithine deacetylase
   N-Acetyl-L-glutamate 5-semialdehyde + H2O → Acetate + L-Glutamate 5-semialdehyde  (cytosol)

15. L-glutamate 5-semialdehyde dehydratase (spontaneous)
   L-Glutamate 5-semialdehyde → 1-Pyrroline-5-carboxylate + H2O + H+  (cytosol)

16. 1-pyrroline-5-carboxylate dehydrogenase, EC 1.2.1.88, 1.5.1.12
   1-Pyrroline-5-carboxylate + 2 H2O + Nicotinamide adenine dinucleotide → L-Glutamate + H+ + Nicotinamide adenine dinucleotide - reduced  (cytosol)

17. Glutamate 5-kinase, EC 2.7.2.11
   ATP C10H12N5O13P3 + L-Glutamate → ADP C10H12N5O10P2 + L-Glutamate 5-phosphate  (cytosol)

18. Glutamate-5-semialdehyde dehydrogenase, EC 1.2.1.41
   L-Glutamate 5-phosphate + H+ + Nicotinamide adenine dinucleotide phosphate - reduced → L-Glutamate 5-semialdehyde + Nicotinamide adenine dinucleotide phosphate + Phosphate  (cytosol)

19. 2-keto-4-methylthiobutyrate transamination, EC 2.6.1.5, 2.6.1.57
   2-keto-4-methylthiobutyrate + L-Glutamate → 2-Oxoglutarate + L-Methionine  (cytosol)

20. Ornithine transaminase, EC 2.6.1.13
   2-Oxoglutarate + Ornithine → L-Glutamate 5-semialdehyde + L-Glutamate  (cytosol)

21. Succinylornithine transaminase, EC 2.6.1.81
   2-Oxoglutarate + N2-Succinyl-L-ornithine → L-Glutamate + N2-Succinyl-L-glutamate 5-semialdehyde  (cytosol)

22. Succinylglutamic semialdehyde dehydrogenase, EC 1.2.1.71
   H2O + Nicotinamide adenine dinucleotide + N2-Succinyl-L-glutamate 5-semialdehyde → 2 H+ + Nicotinamide adenine dinucleotide - reduced + N2-Succinyl-L-glutamate  (cytosol)

23. Pyrroline-5-carboxylate reductase, EC 1.5.1.2
   1-Pyrroline-5-carboxylate + 2 H+ + Nicotinamide adenine dinucleotide phosphate - reduced → Nicotinamide adenine dinucleotide phosphate + L-Proline  (cytosol)

24. Proline dehydrogenase, EC 1.5.-.-, 1.5.99.8
   Flavin adenine dinucleotide oxidized + L-Proline → 1-Pyrroline-5-carboxylate + Flavin adenine dinucleotide reduced + H+  (cytosol)

25. Succinate-semialdehyde dehydrogenase (NAD), EC 1.2.1.16, 1.2.1.24
   H2O + Nicotinamide adenine dinucleotide + Succinic semialdehyde → 2 H+ + Nicotinamide adenine dinucleotide - reduced + Succinate  (cytosol)

26. Succinate-semialdehyde dehydrogenase (NADP), EC 1.2.1.16, 1.2.1.79
   H2O + Nicotinamide adenine dinucleotide phosphate + Succinic semialdehyde → 2 H+ + Nicotinamide adenine dinucleotide phosphate - reduced + Succinate  (cytosol)

27. Spermidine synthase, EC 2.5.1.16
   S-Adenosylmethioninamine + Putrescine → 5-Methylthioadenosine + H+ + Spermidine  (cytosol)

28. Methylthioadenosine nucleosidase, EC 3.2.2.16, 3.2.2.9
   5-Methylthioadenosine + H2O → 5-Methylthio-D-ribose + Adenine  (cytosol)

29. 5-methylthioribose kinase, EC 2.7.1.100
   5-Methylthio-D-ribose + ATP C10H12N5O13P3 → 5-Methylthio-5-deoxy-D-ribose 1-phosphate + ADP C10H12N5O10P2 + H+  (cytosol)

30. 5-methylthioribose-1-phosphate isomerase, EC 5.3.1.23
   5-Methylthio-5-deoxy-D-ribose 1-phosphate ⇌ 5-Methylthio-5-deoxy-D-ribulose 1-phosphate  (cytosol)

31. 5-Methylthio-5-deoxy-D-ribulose 1-phosphate dehydratase, EC 4.2.1.109
   5-Methylthio-5-deoxy-D-ribulose 1-phosphate ⇌ 2,3-diketo-5-methylthio-1-phosphopentane + H2O  (cytosol)

32. 2,3-diketo-5-methylthio-1-phosphopentane degradation reaction
   2,3-diketo-5-methylthio-1-phosphopentane + H2O + O2 → 2-keto-4-methylthiobutyrate + Formate + 2 H+ + Phosphate  (cytosol)

33. 2 3 diketo 5 methylthio 1 phosphopentane degradation reaction
   2,3-diketo-5-methylthio-1-phosphopentane + 3 H2O → 2-keto-4-methylthiobutyrate + Formate + 6 H+ + Phosphate  (cytosol)

34. Spermidine acetyltransferase, EC 2.3.1.57
   Acetyl-CoA + Spermidine ⇌ N1-Acetylspermidine + Coenzyme A + H+  (cytosol)

35. Spermidine acetyltransferase (N8), EC 2.3.1.57, 2.6.1.29
   Acetyl-CoA + Spermidine → Coenzyme A + H+ + N8-Acetylspermidine  (cytosol)

36. Ornithine Decarboxylase, EC 4.1.1.17
   H+ + Ornithine → CO2 + Putrescine  (cytosol)

37. Adenosylmethionine decarboxylase, EC 4.1.1.50
   S-Adenosyl-L-methionine + H+ → S-Adenosylmethioninamine + CO2  (cytosol)

38. Aminopeptidase (pro-gly)
   H2O + L-Prolinylglycine → Glycine + L-Proline  (cytosol)

39. Arginine decarboxylase, EC 4.1.1.19
   L-Arginine + H+ → Agmatine + CO2  (periplasm)

40. Carbamoyl-phosphate synthase (glutamine-hydrolysing), EC 6.3.5.5
   2 ATP C10H12N5O13P3 + L-Glutamine + H2O + Bicarbonate → 2 ADP C10H12N5O10P2 + Carbamoyl phosphate + L-Glutamate + 2 H+ + Phosphate  (cytosol)

Subsystem: Arginine and proline metabolism